Pathway: Biosynthesis of nucleotide sugars - Nocardioides panacisoli
KEGG pathway npc01250
Organism: Nocardioides panacisoli (Prokaryotes > Bacteria > Actinomycetota > Nocardioides)
Derived from the reference map by orthology, which does not show that the pathway is active here.
Class: Pathway map

## UDP-MurNAc biosynthesis, Fru-6P => UDP-MurNAc (module M00995, complete in this genome)
1) D-Fructose 6-phosphate => D-Glucosamine 6-phosphate. L-Glutamine + D-Fructose 6-phosphate <=> L-Glutamate + D-Glucosamine 6-phosphate (R00768, EC 2.6.1.16). Catalysed by glutamine---fructose-6-phosphate transaminase (isomerizing): glmS (KUV85_09575).
2) D-Glucosamine 6-phosphate => alpha-D-Glucosamine 1-phosphate. alpha-D-Glucosamine 1-phosphate <=> D-Glucosamine 6-phosphate (R02060, EC 5.4.2.10). Catalysed by phosphoglucosamine mutase: glmM (KUV85_09590).
3) alpha-D-Glucosamine 1-phosphate => N-Acetyl-alpha-D-glucosamine 1-phosphate. Acetyl-CoA + alpha-D-Glucosamine 1-phosphate <=> CoA + N-Acetyl-alpha-D-glucosamine 1-phosphate (R05332, EC 2.3.1.157). Catalysed by bifunctional UDP-N-acetylglucosamine pyrophosphorylase / glucosamine-1-phosphate N-acetyltransferase: glmU (KUV85_10080).
4) N-Acetyl-alpha-D-glucosamine 1-phosphate => UDP-N-acetyl-alpha-D-glucosamine. UTP + N-Acetyl-alpha-D-glucosamine 1-phosphate <=> Diphosphate + UDP-N-acetyl-alpha-D-glucosamine (R00416, EC 2.7.7.23). Catalysed by bifunctional UDP-N-acetylglucosamine pyrophosphorylase / glucosamine-1-phosphate N-acetyltransferase: glmU.
5) UDP-N-acetyl-alpha-D-glucosamine => UDP-N-acetyl-3-(1-carboxyvinyl)-D-glucosamine. Phosphoenolpyruvate + UDP-N-acetyl-alpha-D-glucosamine <=> UDP-N-acetyl-3-(1-carboxyvinyl)-D-glucosamine + Orthophosphate (R00660, EC 2.5.1.7). Catalysed by UDP-N-acetylglucosamine 1-carboxyvinyltransferase: KUV85_05140.
6) UDP-N-acetyl-3-(1-carboxyvinyl)-D-glucosamine => UDP-N-acetylmuramate. UDP-N-acetylmuramate + NAD+ <=> UDP-N-acetyl-3-(1-carboxyvinyl)-D-glucosamine + NADH + H+ (R03191, EC 1.3.1.98). Catalysed by UDP-N-acetylmuramate dehydrogenase: KUV85_16150. Alternatively: UDP-N-acetylmuramate + NADP+ <=> UDP-N-acetyl-3-(1-carboxyvinyl)-D-glucosamine + NADPH + H+ (R03192, EC 1.3.1.98). Catalysed by UDP-N-acetylmuramate dehydrogenase: KUV85_16150.

## UDP-Galf biosynthesis, UDP-Glc => UDP-Galf (module M01004, complete in this genome)
1) UDP-glucose <=> UDP-alpha-D-galactose (R00291, EC 5.1.3.2). Catalysed by UDP-glucose 4-epimerase: KUV85_14085, KUV85_15780, galE (KUV85_16875).
2) UDP-alpha-D-galactose <=> UDP-alpha-D-galactofuranose (R00505, EC 5.4.99.9). Catalysed by UDP-galactopyranose mutase: glf (KUV85_01575).

## GDP-Man biosynthesis, Fru-6P => GDP-Man (module M01000, complete in this genome)
1) D-Fructose 6-phosphate <=> D-Mannose 6-phosphate. Reaction R00772. No gene is listed for this step.
2) D-Mannose 6-phosphate <=> D-Mannose 1-phosphate (R01818, EC 5.4.2.8). Catalysed by phosphomannomutase: KUV85_01315, KUV85_01650.
3) D-Mannose 1-phosphate => GDP-mannose. GTP + D-Mannose 1-phosphate <=> Diphosphate + GDP-mannose (R00885, EC 2.7.7.13). Catalysed by mannose-1-phosphate guanylyltransferase: KUV85_01605.

## UDP-Glc biosynthesis, Glc => UDP-Glc (module M00549, partly present)
1) alpha-D-Glucose => alpha-D-Glucose 6-phosphate. ATP + alpha-D-Glucose <=> ADP + alpha-D-Glucose 6-phosphate (R01786, EC 2.7.1.2). Catalysed by glucokinase: KUV85_03010, KUV85_03015.
2) alpha-D-Glucose 6-phosphate => D-Glucose 1-phosphate. Reaction R00959. No gene is listed for this step.
3) D-Glucose 1-phosphate => UDP-glucose. UTP + D-Glucose 1-phosphate <=> Diphosphate + UDP-glucose (R00289, EC 2.7.7.9). Catalysed by UTP--glucose-1-phosphate uridylyltransferase: KUV85_10765.

## Further reactions
5-N-Acetyl-7-N-(D-alanyl)-legionaminic acid => CMP-5-N-acetyl-7-N-(D-alanyl)-legionaminic acid. 5-N-Acetyl-7-N-(D-alanyl)-legionaminic acid + CTP <=> CMP-5-N-acetyl-7-N-(D-alanyl)-legionaminic acid + Diphosphate (R12562, EC 2.7.7.-). Catalysed by 5-N-acetyl-7-N-(D-alanyl)-legionaminic acid cytidylyltransferase: KUV85_15600.
UDP-N-acetyl-alpha-D-glucosamine => N-Acetyl-D-mannosamine. UDP-N-acetyl-alpha-D-glucosamine + H2O <=> N-Acetyl-D-mannosamine + UDP (R00414, EC 3.2.1.183). Catalysed by UDP-N-acetylglucosamine 2-epimerase (hydrolysing): neuC (KUV85_15590).
dTDP-glucose => dTDP-4-oxo-6-deoxy-D-glucose. dTDP-glucose <=> dTDP-4-oxo-6-deoxy-D-glucose + H2O (R06513, EC 4.2.1.46). Catalysed by dTDP-glucose 4,6-dehydratase: rfbB (KUV85_16815).
GDP-mannose => GDP-4-dehydro-6-deoxy-D-mannose. GDP-mannose <=> GDP-4-dehydro-6-deoxy-D-mannose + H2O (R00888, EC 4.2.1.47). Catalysed by GDPmannose 4,6-dehydratase: KUV85_16620, gmd (KUV85_16635).
UDP-glucose => UDP-glucuronate. UDP-glucose + H2O + 2 NAD+ <=> UDP-glucuronate + 2 NADH + 2 H+ (R00286, EC 1.1.1.22). Catalysed by UDPglucose 6-dehydrogenase: KUV85_16835.
alpha-D-Galactose => alpha-D-Galactose 1-phosphate. ATP + alpha-D-Galactose <=> ADP + alpha-D-Galactose 1-phosphate (R01092, EC 2.7.1.6). Catalysed by galactokinase: KUV85_04885.
GDP-mannose <=> GDP-L-galactose (R00889, EC 5.1.3.18). Catalysed by GDP-D-mannose 3', 5'-epimerase: KUV85_16615.
GDP-mannose <=> GDP-L-gulose (R07672, EC 5.1.3.18). Catalysed by GDP-D-mannose 3', 5'-epimerase: KUV85_16615.
dTDP-6-deoxy-beta-L-talose <=> dTDP-L-rhamnose (R10279, EC 5.1.3.25). Catalysed by dTDP-L-rhamnose 4-epimerase: KUV85_06355.
alpha-D-Glucose 6-phosphate <=> D-Fructose 6-phosphate (R13199, EC 5.3.1.9). Catalysed by glucose-6-phosphate isomerase: pgi (KUV85_04605).
UDP-L-arabinose <=> UDP-L-arabinofuranose (R09009, EC 5.4.99.9). Catalysed by UDP-galactopyranose mutase: glf.

## Modules complete in this genome
UDP-GlcNAc biosynthesis, prokaryotes, Fru-6P => UDP-GlcNAc (M00909)
UDP-MurNAc biosynthesis, Fru-6P => UDP-MurNAc (M00995)
UDP-Galf biosynthesis, UDP-Glc => UDP-Galf (M01004)
GDP-Man biosynthesis, Fru-6P => GDP-Man (M01000)
